Xylene degradation - Rhodoferax sp. BAB1
KEGG pathway rhob00622
Organism: Rhodoferax sp. BAB1 (Prokaryotes > Bacteria > Betaproteobacteria > Rhodoferax)
Derived from the reference map by orthology, which does not show that the pathway is active here.
Class: Metabolism > Xenobiotics biodegradation and metabolism

Reactions
  p-Tolualdehyde => Toluate. p-Tolualdehyde + NADP+ + H2O <=> Toluate + NADPH + H+ (R05289, EC 1.2.1.28). Catalysed by benzaldehyde dehydrogenase (NAD): HTY51_16265.
  2-Methylbenzaldehyde => o-Toluate. 2-Methylbenzaldehyde + NADP+ + H2O <=> o-Toluate + NADPH + H+ (R05663, EC 1.2.1.28). Catalysed by benzaldehyde dehydrogenase (NAD): HTY51_16265.
  3-Methylbenzaldehyde => m-Methylbenzoate. 3-Methylbenzaldehyde + NADP+ + H2O <=> m-Methylbenzoate + NADPH + H+ (R05664, EC 1.2.1.28). Catalysed by benzaldehyde dehydrogenase (NAD): HTY51_16265.
  2-Hydroxy-5-methyl-cis,cis-muconate <=> 2-Oxo-5-methyl-cis-muconate (R05389, EC 5.3.2.6). Catalysed by 4-oxalocrotonate tautomerase: HTY51_05005.

Compounds on the reference map, across all species
Pyruvate; Acetyl-CoA; Acetaldehyde; Propanoyl-CoA; Propanal; 2-Hydroxy-2,4-pentadienoate; Toluate; 2,3-Dihydroxytoluene; 4-Hydroxy-2-oxopentanoate; 2-Hydroxy-6-keto-2,4-heptadienoate; p-Cymene; p-Cumic alcohol; 4-Isopropylbenzaldehyde; p-Cumate; cis-2,3-Dihydroxy-2,3-dihydro-p-cumate; 2,3-Dihydroxy-p-cumate; 2-Hydroxy-3-carboxy-6-oxo-7-methylocta-2,4-dienoate; 2-Hydroxy-6-oxo-7-methylocta-2,4-dienoate; 1,6-Dihydroxy-5-methylcyclohexa-2,4-dienecarboxylate; cis-1,2-Dihydroxy-4-methylcyclohexa-3,5-diene-1-carboxylate; 4-Methylcatechol; 1,2-Dihydroxy-6-methylcyclohexa-3,5-dienecarboxylate; p-Xylene; 4-Methylbenzyl alcohol; p-Tolualdehyde; 2-Hydroxy-5-methyl-cis,cis-muconic semialdehyde; 4-Hydroxy-2-oxohexanoic acid; m-Xylene; 3-Methylbenzaldehyde; m-Methylbenzoate; o-Xylene; 2-Methylbenzyl alcohol; 2-Methylbenzaldehyde; o-Toluate; 3-Methylbenzyl alcohol; 2-Hydroxy-5-methyl-cis,cis-muconate; 2-Oxo-5-methyl-cis-muconate; 2-Hydroxy-cis-hex-2,4-dienoate

Related pathways
  Glycolysis / Gluconeogenesis; Citrate cycle (TCA cycle); Toluene degradation; Propanoate metabolism
